Lysine metabolism in Pseudomonas alcaligenes NEB 585
Subsystem of EMBL GEMs Pseudomonas alcaligenes NEB 585, a genome-scale metabolic model of Pseudomonas alcaligenes NEB 585. It holds 16 reactions and 9 genes.
The model file names no subsystems; reactions are grouped by the subsystem or pathway that their identifiers have in BiGG, VMH, KEGG or MetaCyc, so a group may be only a fragment of its pathway.

reaction | equation | compartment | EC | gene rule | PMID
LYSMO: Lysine oxygenase | L-Lysine + O2 → CO2 + H+ + H2O + 5-Aminopentanamide | cytosol | 1.13.12.2 | - | -
APENTAMAH | H2O + 5-Aminopentanamide → 5-Aminopentanoate + Ammonia | cytosol | 3.5.1.30 | WP_061905226.1 | -
APTNAT: 5-aminopentanoate:2-oxoglutarate aminotransferase | 2-Oxoglutarate + 5-Aminopentanoate ⇌ L-Glutamate + 5-Oxopentanoate | cytosol | 2.6.1.48 | WP_061902942.1 | -
AATA: 2 aminoadipate transaminase | L-Glutamate + 2 Oxoadipate ⇌ 2-Oxoglutarate + L 2 Aminoadipate | cytosol | 2.6.1.39 | - | -
OXPTNDH: Glutarate-semialdehyde:NAD+ oxidoreductase | H2O + NAD+ + 5-Oxopentanoate → 2 H+ + NADH + Glutarate | cytosol | 1.2.1.20 | WP_021700367.1 or WP_061902943.1 or WP_061903305.1 | -
GLCOAS: Glutaryl-CoA synthetase | ATP + CoA + Glutarate → ADP + Phosphate + Glutaryl-CoA | cytosol | 6.2.1.6 | - | -
GLUTCOADHc: Glutaryl-CoA dehydrogenase (citosol) | FAD + H+ + Glutaryl-CoA → Crotonoyl-CoA + CO2 + FADH2 | cytosol | 1.3.99.7 | WP_021699135.1 | -
LYSRC: Lysine racemase | L-Lysine ⇌ D-Lysine | cytosol | 5.1.1.9 | - | -
DLYSPYRAT: D Lysinepyruvate aminotransferase | Pyruvate + D-Lysine ⇌ D-Alanine + 6-Amino-2-oxohexanoate | cytosol | - | - | -
AOXHEXCYCL: PPD2CSPp spontaneous cyclization reaction | 6-Amino-2-oxohexanoate ⇌ H2O + Delta1-Piperideine-2-carboxylate | cytosol | - | - | -
1PPDCRc: L PipecolateNADP 2 oxidoreductase | H+ + NADPH + Delta1-Piperideine-2-carboxylate → NADP+ + L-Pipecolate | cytosol | 1.5.1.21 | WP_061902764.1 | -
LPCOXc: L Pipecolateoxygen 1 6 oxidoreductase | O2 + L-Pipecolate → H+ + Hydrogen peroxide + 2,3,4,5-Tetrahydropyridine-2-carboxylate | cytosol | 1.5.3.7 | - | -
AADSACYCL: AAPSAS | H+ + H2O + 2,3,4,5-Tetrahydropyridine-2-carboxylate ⇌ L 2 Aminoadipate 6 semialdehyde | cytosol | 1.2.1.31, 1.4.1.18 | - | -
AASAD3: L-aminoadipate-semialdehyde dehydrogenase (NADH) | H2O + NAD+ + L 2 Aminoadipate 6 semialdehyde → 2 H+ + NADH + L 2 Aminoadipate | cytosol | 1.2.1.31 | - | -
OXOADLR: 2 Oxoadipatelipoamde 2 oxidoreductase decarboxylating and acceptor succinylating | H+ + 2 Oxoadipate + Lipoamide → CO2 + S-Glutaryldihydrolipoamide | cytosol | 1.2.4.2 | WP_061904349.1 | -
GLCOASYNT: Glutaryl CoAdihydrolipoamide S succinyltransferase | CoA + S-Glutaryldihydrolipoamide → Dihydrolipoamide + Glutaryl-CoA | cytosol | 2.3.1.61 | WP_021699798.1 | -

Genes: WP_061902764.1, WP_061905226.1, WP_061902942.1, WP_021699798.1, WP_021699135.1, WP_061904349.1, WP_021700367.1, WP_061902943.1, WP_061903305.1